stigma estolide biosynthesis in Stanieria cyanosphaera
Subsystem of Stanieria-Cyanosphaera (paromita98/RECONSTRUCTION-OF-GENOME-SCALE-METABOLIC-MODEL), a genome-scale metabolic model of Stanieria cyanosphaera. It holds 17 reactions and 1 gene.

1. Acyl-CoA:2-acyl-sn-glycerol-3-phosphate O-acyltransferase (rxn06141_c0), EC 2.3.1.51
   Acyl-CoA + 2-Acyl-sn-glycerol 3-phosphate → H+ + CoA + 1,2-diacyl-sn-glycerol 3-phosphate  (cytosol)
   Genes: NC_019748_1_3437989_3438633

2. 1-tetradecanoyl-sn-glycerol 3-phosphate O-acyltransferase (n-C12:0) (rxn08083_c0), EC 2.3.1.51
   H+ + Dodecanoyl-ACP + 1-dodecanoyl-sn-glycerol 3-phosphate → ACP + 1,2-didodecanoyl-sn-glycerol 3-phosphate  (cytosol)
   Genes: NC_019748_1_3437989_3438633

3. 1-tetradecanoyl-sn-glycerol 3-phosphate O-acyltransferase (n-C14:0) (rxn08084_c0), EC 2.3.1.51
   H+ + Myristoyl-ACP + 1-tetradecanoyl-sn-glycerol 3-phosphate ⇌ ACP + 1,2-ditetradecanoyl-sn-glycerol 3-phosphate  (cytosol)
   Genes: NC_019748_1_3437989_3438633

4. 1-tetradec-7-enoyl-sn-glycerol 3-phosphate O-acyltransferase (n-C14:1) (rxn08085_c0), EC 2.3.1.51
   Tetradecenoyl-ACP + 1-tetradec-7-enoyl-sn-glycerol 3-phosphate → ACP + 1,2-ditetradec-7-enoyl-sn-glycerol 3-phosphate  (cytosol)
   Genes: NC_019748_1_3437989_3438633

5. 1-hexadecanoyl-sn-glycerol 3-phosphate O-acyltransferase (n-C16:0) (rxn08086_c0), EC 2.3.1.51
   Palmitoyl-ACP + 1-hexadecanoyl-sn-glycerol 3-phosphate → ACP + 1,2-dihexadecanoyl-sn-glycerol 3-phosphate  (cytosol)
   Genes: NC_019748_1_3437989_3438633

6. 1-hexadec-7-enoyl-sn-glycerol 3-phosphate O-acyltransferase (n-C16:1) (rxn08087_c0), EC 2.3.1.51
   Hexadecenoyl-ACP + 1-hexadec-9-enoyl-sn-glycerol 3-phosphate → ACP + 1,2-dihexadec-9-enoyl-sn-glycerol 3-phosphate  (cytosol)
   Genes: NC_019748_1_3437989_3438633

7. 1-octadecanoyl-sn-glycerol 3-phosphate O-acyltransferase (n-C18:0) (rxn08088_c0), EC 2.3.1.51
   H+ + Octadecanoyl-ACP + 1-octadecanoyl-sn-glycerol 3-phosphate → ACP + 1,2-dioctadecanoyl-sn-glycerol 3-phosphate  (cytosol)
   Genes: NC_019748_1_3437989_3438633

8. 1-octadec-7-enoyl-sn-glycerol 3-phosphate O-acyltransferase (n-C18:1) (rxn08089_c0), EC 2.3.1.51
   Octadecenoyl-ACP + 1-octadec-11-enoyl-sn-glycerol 3-phosphate → ACP + 1,2-dioctadec-11-enoyl-sn-glycerol 3-phosphate  (cytosol)
   Genes: NC_019748_1_3437989_3438633

9. palmitoyl-1-acylglycerol-3-phosphate O-acyltransferase (rxn10211_c0), EC 2.3.1.51
   Palmitoyl-CoA + 1-hexadecanoyl-sn-glycerol 3-phosphate → CoA + 1,2-dihexadecanoyl-sn-glycerol 3-phosphate  (cytosol)
   Genes: NC_019748_1_3437989_3438633

10. myristoyl-1-acylglycerol-3-phosphate O-acyltransferase (rxn10212_c0), EC 2.3.1.51
   H+ + Myristoyl-CoA + 1-tetradecanoyl-sn-glycerol 3-phosphate → CoA + 1,2-ditetradecanoyl-sn-glycerol 3-phosphate  (cytosol)
   Genes: NC_019748_1_3437989_3438633

11. stearoyl-1-acylglycerol-3-phosphate O-acyltransferase (rxn10213_c0), EC 2.3.1.51
   H+ + strcoa + 1-octadecanoyl-sn-glycerol 3-phosphate → CoA + 1,2-dioctadecanoyl-sn-glycerol 3-phosphate  (cytosol)
   Genes: NC_019748_1_3437989_3438633

12. isoheptadecanoyl-1-acylglycerol-3-phosphate O-acyltransferase (rxn10214_c0), EC 2.3.1.51
   fa11coa + 1-isoheptadecanoyl-sn-glycerol 3-phosphate → H+ + CoA + 1,2-diisoheptadecanoyl-sn-glycerol 3-phosphate  (cytosol)
   Genes: NC_019748_1_3437989_3438633

13. anteisoheptadecanoyl-1-acylglycerol-3-phosphate O-acyltransferase (rxn10215_c0), EC 2.3.1.51
   fa12coa + 1-anteisoheptadecanoyl-sn-glycerol 3-phosphate → H+ + CoA + 1,2-dianteisoheptadecanoyl-sn-glycerol 3-phosphate  (cytosol)
   Genes: NC_019748_1_3437989_3438633

14. isotetradecanoyl-1-acylglycerol-3-phosphate O-acyltransferase (rxn10216_c0), EC 2.3.1.51
   fa1coa + 1-isotetradecanoyl-sn-glycerol 3-phosphate → H+ + CoA + 1,2-diisotetradecanoyl-sn-glycerol 3-phosphate  (cytosol)
   Genes: NC_019748_1_3437989_3438633

15. isopentadecanoyl-1-acylglycerol-3-phosphate O-acyltransferase (rxn10217_c0), EC 2.3.1.51
   fa3coa + 1-isopentadecanoyl-sn-glycerol 3-phosphate → H+ + CoA + 1,2-diisopentadecanoyl-sn-glycerol 3-phosphate  (cytosol)
   Genes: NC_019748_1_3437989_3438633

16. anteisopentadecanoyl-1-acylglycerol-3-phosphate O-acyltransferase (rxn10218_c0), EC 2.3.1.51
   fa4coa + 1-anteisopentadecanoyl-sn-glycerol 3-phosphate → H+ + CoA + 1,2-dianteisopentadecanoyl-sn-glycerol 3-phosphate  (cytosol)
   Genes: NC_019748_1_3437989_3438633

17. isohexadecanoyl-1-acylglycerol-3-phosphate O-acyltransferase (rxn10219_c0), EC 2.3.1.51
   fa6coa + 1-isohexadecanoyl-sn-glycerol 3-phosphate → H+ + CoA + 1,2-diisohexadecanoyl-sn-glycerol 3-phosphate  (cytosol)
   Genes: NC_019748_1_3437989_3438633